Squalene and cholesterol synthesis in Enterococcus faecalis DAPTO 516
Subsystem of AGORA2 Enterococcus faecalis DAPTO 516, a genome-scale metabolic model of Enterococcus faecalis DAPTO 516, version 2.01. It holds 7 reactions and 14 genes.

1. (2E,6E)-farnesyl-diphosphate diphosphate-lyase(alpha-farnesene-forming) (FDPDPL)
   Farnesyl diphosphate ⇌ alpha-Farnesene + Diphosphate  (cytosol)
   Genes: WP_002357582.1 or HMPREF9493_RS09640

2. Hydroxymethylglutaryl CoA reductase (ir) (HMGCOARxi), EC 1.1.1.88
   2 proton + Hydroxymethylglutaryl-CoA + 2 Nicotinamide adenine dinucleotide - reduced → Coenzyme A + (R)-mevalonate + 2 Nicotinamide adenine dinucleotide  (cytosol)
   Genes: HMPREF9493_RS0103355
   MetaNetX MNXR14942

3. Mevalonate Kinase (ATP) Cytosol (MEVK1c)
   ATP + (R)-mevalonate → (R)-5-phosphonatomevalonate(3-) + ADP + proton  (cytosol)
   Genes: (HMPREF9493_RS14970 or WP_002368154.1) or (WP_002390906.1 or HMPREF9493_RS07710)
   MetaNetX MNXR3507

4. Phosphomevalonate Kinase, Cytosol (PMEVKc)
   (R)-5-phosphonatomevalonate(3-) + ATP → (R)-5-Diphosphomevalonate + ADP  (cytosol)
   Genes: HMPREF9493_RS14960 or WP_002355777.1
   MetaNetX MNXR69766

5. Diphosphomevalonate Decarboxylase, Cytosol (DPMVDc)
   (R)-5-Diphosphomevalonate + ATP → ADP + Carbon dioxide + Isopentenyl diphosphate + hydrogenphosphate  (cytosol)
   Genes: HMPREF9493_RS14965 or WP_002355778.1
   MetaNetX MNXR68753

6. Isopentenyl-Diphosphate D-Isomerase (IPDDI), EC 5.3.3.2
   Isopentenyl diphosphate ⇌ Dimethylallyl diphosphate  (cytosol)
   Genes: HMPREF9493_RS14955
   Rhea 23287; KEGG R01123; MetaNetX MNXR100796

7. Hydroxymethylglutaryl CoA synthase (HMGCOAS), EC 2.3.3.10
   Coenzyme A + proton + Hydroxymethylglutaryl-CoA ⇌ Acetoacetyl-CoA + Acetyl-CoA + Water  (cytosol)
   Genes: WP_002357756.1 or HMPREF9493_RS08625
   MetaNetX MNXR100660